Pyruvate metabolism in Saccharomyces cerevisiae S288C
Subsystem of The Consensus Genome-Scale Metabolic Model of Yeast (hongzhonglu/digital_cell_course), a genome-scale metabolic model of Saccharomyces cerevisiae S288C. It holds 16 reactions and 17 genes.

- acetate + ATP + CoA -> acetyl-CoA + AMP + diphosphate in the cytoplasm. acetyl-CoA synthetase (EC 6.2.1.1), encoded by ACS1 [YAL054C] or ACS2 [YLR153C]. PMID 8910545.
- acetyl-CoA + glyoxylate + H2O -> (S)-malate + CoA + H+ in the cytoplasm. malate synthase (EC 2.3.3.9), encoded by DAL7 [YIR031C] or MLS1 [YNL117W].
- acetate + ATP + CoA -> acetyl-CoA + AMP + diphosphate in the nucleus. acetyl-CoA synthetase nuclear (EC 6.2.1.1), encoded by ACS2 [YLR153C]. PMID 16857587.
- 2-oxoglutarate + acetyl-CoA + H2O -> CoA + H+ + homocitrate in the nucleus. homocitrate synthase (EC 2.3.3.14), encoded by LYS21 [YDL131W] or LYS20 [YDL182W]. MetaNetX ID curated (PR #220)
- acetaldehyde + H2O + NADP(+) -> acetate + 2 H+ + NADPH in the mitochondrion. aldehyde dehydrogenase (acetylaldehyde, NADP) (EC 1.2.1.5), encoded by ALD5 [YER073W] or ALD4 [YOR374W]. PMID 15256563.
- acetate + succinyl-CoA <-> acetyl-CoA + succinate in the mitochondrion. succinyl-CoA:acetate CoA transferase (EC 3.1.2.1), encoded by ACH1 [YBL015W]. PMID 19298859.
- acetyl-CoA + H2O -> acetate + CoA + H+ in the mitochondrion. acetyl-CoA hydrolase (EC 3.1.2.1), encoded by ACH1 [YBL015W].
- 2-oxoglutarate + acetyl-CoA + H2O -> CoA + H+ + homocitrate in the mitochondrion. homocitrate synthase (EC 2.3.3.14), encoded by LYS21 [YDL131W] or LYS20 [YDL182W]. MetaNetX ID curated (PR #220)
- (R)-S-lactoylglutathione + H2O -> (R)-lactate + glutathione + H+ in the mitochondrion. hydroxyacylglutathione hydrolase (EC 3.1.2.6), encoded by GLO4 [YOR040W].
- H+ + methylglyoxal + NADPH -> (S)-lactaldehyde + NADP(+) in the cytoplasm. L-lactaldehyde:NADP+ 1-oxidoreductase (EC 1.1.1.-, 1.1.1.21, 1.1.1.265, 1.1.1.283), encoded by GRE3 [YHR104W] or GRE2 [YOL151W]. PMID 12722185.
- (S)-lactaldehyde + H2O + NAD -> (S)-lactate + 2 H+ + NADH in the cytoplasm. lactaldehyde dehydrogenase, encoded by GRE2 [YOL151W]. PMID 3908097.
- acetyl-CoA + glyoxylate + H2O -> (S)-malate + CoA + H+ in the peroxisome. malate synthase (EC 2.3.3.9), encoded by MLS1 [YNL117W]. PMID 11846793.
- (S)-malate + NAD -> CO2 + NADH + pyruvate in the mitochondrion. malic enzyme (NAD) (EC 1.1.1.38), encoded by MAE1 [YKL029C]. PMID 9603875, 15491864, 22851014.
- ATP + bicarbonate + pyruvate -> ADP + H+ + oxaloacetate + phosphate in the cytoplasm. pyruvate carboxylase (EC 6.4.1.1), encoded by PYC2 [YBR218C] or PYC1 [YGL062W].
- (R)-S-lactoylglutathione + H2O -> (R)-lactate + glutathione + H+ in the cytoplasm. hydroxyacylglutathione hydrolase (EC 3.1.2.6), encoded by GLO2 [YDR272W].
- glutathione + methylglyoxal -> (R)-S-lactoylglutathione in the cytoplasm. lactoylglutathione lyase (EC 4.4.1.5), encoded by GLO1 [YML004C].